Cardiolipin Biosynthesis CL(22:5(4Z,7Z,10Z,13Z,16Z)/16:1(9Z)/22:5(7Z,10Z,13Z,16Z,19Z)/22:5(4Z,7Z,10Z,13Z,16Z)) (SMP0080058, PW081074)

Organism: Bos taurus
Category: Metabolic

Description:
Cardiolipin (CL) is an important component of the inner mitochondrial membrane where it constitutes about 20% of the total lipid composition. It is essential for the optimal function of numerous enzymes that are involved in mitochondrial energy metabolism. (Wikipedia) Cardiolipin biosynthesis occurs mainly in the mitochondria, but there also exists an alternative synthesis route for CDP-diacylglycerol that takes place in the endoplasmic reticulum. This second route may supplement this pathway. All membrane-localized enzymes are coloured dark green in the image. First, dihydroxyacetone phosphate (or glycerone phosphate) from glycolysis is used by the cytosolic enzyme glycerol-3-phosphate dehydrogenase [NAD(+)] to synthesize sn-glycerol 3-phosphate. Second, the mitochondrial outer membrane enzyme glycerol-3-phosphate acyltransferase esterifies an acyl-group to the sn-1 position of sn-glycerol 3-phosphate to form 1-acyl-sn-glycerol 3-phosphate (lysophosphatidic acid or LPA). Third, the enzyme 1-acyl-sn-glycerol-3-phosphate acyltransferase converts LPA into phosphatidic acid (PA or 1,2-diacyl-sn-glycerol 3-phosphate) by esterifying an acyl-group to the sn-2 position of the glycerol backbone. PA is then transferred to the inner mitochondrial membrane to continue cardiolipin synthesis. Fourth, magnesium-dependent phosphatidate cytidylyltransferase catalyzes the conversion of PA into CDP-diacylglycerol. Fifth, CDP-diacylglycerol--glycerol-3-phosphate 3-phosphatidyltransferase synthesizes phosphatidylglycerophosphate (PGP). Sixth, phosphatidylglycerophosphatase and protein-tyrosine phosphatase dephosphorylates PGP to form phosphatidylglycerol (PG). Last, cardiolipin synthase catalyzes the synthesis of cardiolipin by transferring a phosphatidyl group from a second CDP-diacylglycerol to PG. It requires a divalent metal cation cofactor.

Reactions:
1. NADH + Dihydroxyacetone phosphate + Hydrogen Ion => NAD + Glycerol 3-phosphate; enzyme: Glycerol-3-phosphate dehydrogenase [NAD(+)], cytoplasmic (GPD1)
2. Osbondoyl-CoA + Glycerol 3-phosphate => Coenzyme A + LPA(22:5(4Z,7Z,10Z,13Z,16Z)/0:0); enzyme: Dihydroxyacetone phosphate acyltransferase (GNPAT)
3. LPA(22:5(4Z,7Z,10Z,13Z,16Z)/0:0) + Palmitoleyl-CoA => Coenzyme A + PA(22:5(4Z,7Z,10Z,13Z,16Z)/16:1(9Z)); enzyme: 1-acyl-sn-glycerol-3-phosphate acyltransferase delta (AGPAT4)
4. Transport: PA(22:5(4Z,7Z,10Z,13Z,16Z)/16:1(9Z)) [Mitochondrial Outer Membrane] => PA(22:5(4Z,7Z,10Z,13Z,16Z)/16:1(9Z)) [Mitochondrial Inner Membrane]
5. Cytidine triphosphate + PA(22:5(4Z,7Z,10Z,13Z,16Z)/16:1(9Z)) => CDP-DG(22:5(4Z,7Z,10Z,13Z,16Z)/16:1(9Z)) + Pyrophosphate; enzyme: Phosphatidate cytidylyltransferase 2 (CDS2); EC 2.7.7.41
6. CDP-DG(22:5(4Z,7Z,10Z,13Z,16Z)/16:1(9Z)) + Glycerol 3-phosphate => Cytidine monophosphate + PGP(22:5(4Z,7Z,10Z,13Z,16Z)/16:1(9Z)); enzyme: CDP-diacylglycerol--glycerol-3-phosphate 3-phosphatidyltransferase, mitochondrial (PGS1); EC 2.7.8.5
7. Water + PGP(22:5(4Z,7Z,10Z,13Z,16Z)/16:1(9Z)) => PG(22:5(4Z,7Z,10Z,13Z,16Z)/16:1(9Z)) + Phosphate; enzyme: Protein tyrosine phosphatase, mitochondrial 1 (PTPMT1)
8. PG(22:5(4Z,7Z,10Z,13Z,16Z)/16:1(9Z)) + CDP-DG(22:5(7Z,10Z,13Z,16Z,19Z)/22:5(4Z,7Z,10Z,13Z,16Z)) => Cytidine monophosphate + CL(22:5(4Z,7Z,10Z,13Z,16Z)/16:1(9Z)/22:5(7Z,10Z,13Z,16Z,19Z)/22:5(4Z,7Z,10Z,13Z,16Z)); enzyme: CRLS1 protein (CRLS1)

Linked pathways:
Glycolysis via Dihydroxyacetone phosphate

Proteins:
Glycerol-3-phosphate dehydrogenase [NAD(+)], cytoplasmic (GPD1, Q5EA88); Phosphatidate cytidylyltransferase 2 (CDS2, A0JNC1); Dihydroxyacetone phosphate acyltransferase (GNPAT, A4IF87); CDP-diacylglycerol--glycerol-3-phosphate 3-phosphatidyltransferase, mitochondrial (PGS1, Q2KJ28); CRLS1 protein (CRLS1, A5PJS7); Protein tyrosine phosphatase, mitochondrial 1 (PTPMT1, Q2NKZ7); 1-acyl-sn-glycerol-3-phosphate acyltransferase delta (AGPAT4, Q5E9R2)

Metabolites:
CDP-DG(22:5(4Z,7Z,10Z,13Z,16Z)/16:1(9Z)); CDP-DG(22:5(7Z,10Z,13Z,16Z,19Z)/22:5(4Z,7Z,10Z,13Z,16Z)); CL(22:5(4Z,7Z,10Z,13Z,16Z)/16:1(9Z)/22:5(7Z,10Z,13Z,16Z,19Z)/22:5(4Z,7Z,10Z,13Z,16Z)); Coenzyme A; Cytidine monophosphate; Cytidine triphosphate; Dihydroxyacetone phosphate; Glycerol 3-phosphate; Hydrogen Ion; LPA(22:5(4Z,7Z,10Z,13Z,16Z)/0:0); NAD; NADH; Osbondoyl-CoA; PA(22:5(4Z,7Z,10Z,13Z,16Z)/16:1(9Z)); PG(22:5(4Z,7Z,10Z,13Z,16Z)/16:1(9Z)); PGP(22:5(4Z,7Z,10Z,13Z,16Z)/16:1(9Z)); Palmitoleyl-CoA; Phosphate; Pyrophosphate; Water